A KEGG organism pathway
Organism: Labrenzia sp. PHM005 (Prokaryotes > Bacteria > Alphaproteobacteria > Labrenzia)
Genes are placed on KEGG's reference pathway by orthology. The organism may not use every step.

Reaction sequence 1:
1. beta-D-Glucose 6-phosphate => D-Glucono-1,5-lactone 6-phosphate. beta-D-Glucose 6-phosphate + NADP+ <=> D-Glucono-1,5-lactone 6-phosphate + NADPH + H+ (R02736, EC 1.1.1.363, 1.1.1.49). Catalysed by glucose-6-phosphate 1-dehydrogenase: zwf (FJ695_13150). Alternatively: beta-D-Glucose 6-phosphate + NAD+ <=> D-Glucono-1,5-lactone 6-phosphate + NADH + H+ (R10907, EC 1.1.1.363, 1.1.1.388). Catalysed by glucose-6-phosphate 1-dehydrogenase: zwf; NAD+ dependent glucose-6-phosphate dehydrogenase: FJ695_05645.
2. D-Glucono-1,5-lactone 6-phosphate => 6-Phospho-D-gluconate. D-Glucono-1,5-lactone 6-phosphate + H2O <=> 6-Phospho-D-gluconate (R02035, EC 3.1.1.31). Catalysed by 6-phosphogluconolactonase: FJ695_05695.
3. 6-Phospho-D-gluconate => D-Ribulose 5-phosphate. 6-Phospho-D-gluconate + NADP+ <=> D-Ribulose 5-phosphate + CO2 + NADPH + H+ (R01528, EC 1.1.1.44). Catalysed by 6-phosphogluconate dehydrogenase: gndA (FJ695_08000). Alternatively: 6-Phospho-D-gluconate + NAD+ <=> D-Ribulose 5-phosphate + CO2 + NADH + H+ (R10221, EC 1.1.1.343). Catalysed by 6-phosphogluconate dehydrogenase: gndA.
4. D-Ribulose 5-phosphate <=> D-Xylulose 5-phosphate (R01529, EC 5.1.3.1). Catalysed by ribulose-phosphate 3-epimerase: FJ695_24110.
5. From the product of step 3: D-Ribulose 5-phosphate <=> D-Ribose 5-phosphate. D-Ribose 5-phosphate <=> D-Ribulose 5-phosphate (R01056, EC 5.3.1.6). Catalysed by ribose 5-phosphate isomerase A: rpiA (FJ695_20805).
6. D-Ribose 5-phosphate + D-Xylulose 5-phosphate <=> Sedoheptulose 7-phosphate + D-Glyceraldehyde 3-phosphate. Sedoheptulose 7-phosphate + D-Glyceraldehyde 3-phosphate <=> D-Ribose 5-phosphate + D-Xylulose 5-phosphate (R01641, EC 2.2.1.1). Catalysed by transketolase: tkt (FJ695_07570).
7. Sedoheptulose 7-phosphate + D-Glyceraldehyde 3-phosphate <=> D-Erythrose 4-phosphate + D-Fructose 6-phosphate (R08575, EC 2.2.1.2). Catalysed by transaldolase: fsa (FJ695_01655).
8. D-Erythrose 4-phosphate + D-Xylulose 5-phosphate <=> D-Fructose 6-phosphate + D-Glyceraldehyde 3-phosphate. D-Fructose 6-phosphate + D-Glyceraldehyde 3-phosphate <=> D-Erythrose 4-phosphate + D-Xylulose 5-phosphate (R01067, EC 2.2.1.1). Catalysed by transketolase: tkt.
9. D-Fructose 6-phosphate <=> alpha-D-Glucose 6-phosphate. alpha-D-Glucose 6-phosphate <=> D-Fructose 6-phosphate (R13199, EC 5.3.1.9). Catalysed by glucose-6-phosphate isomerase: FJ695_13125.
10. alpha-D-Glucose 6-phosphate <=> beta-D-Glucose 6-phosphate (R02739, EC 5.3.1.9). Catalysed by glucose-6-phosphate isomerase: FJ695_13125.

Reaction sequence 2:
1. beta-D-Glucose 6-phosphate => D-Glucono-1,5-lactone 6-phosphate. Reaction R02736 (zwf), as in step 1 of reaction sequence 1.
2. D-Glucono-1,5-lactone 6-phosphate => 6-Phospho-D-gluconate. Reaction R02035 (FJ695_05695), as in step 2 of reaction sequence 1.
3. 6-Phospho-D-gluconate => 2-Dehydro-3-deoxy-6-phospho-D-gluconate. 6-Phospho-D-gluconate <=> 2-Dehydro-3-deoxy-6-phospho-D-gluconate + H2O (R02036, EC 4.2.1.12). Catalysed by phosphogluconate dehydratase: FJ695_13145.
4. 2-Dehydro-3-deoxy-6-phospho-D-gluconate <=> D-Glyceraldehyde 3-phosphate + Pyruvate (R05605, EC 4.1.2.14). Catalysed by 2-dehydro-3-deoxyphosphogluconate aldolase / (4S)-4-hydroxy-2-oxoglutarate aldolase: eda (FJ695_13140).

Reaction sequence 3 (genes listed for only part of it):
1. D-Ribulose 5-phosphate + Formaldehyde <=> D-arabino-Hex-3-ulose 6-phosphate. Reaction R05338. No gene is listed for this step.
2. D-arabino-Hex-3-ulose 6-phosphate <=> D-Fructose 6-phosphate. Reaction R05339. No gene is listed for this step.
3. D-Fructose 6-phosphate => D-Fructose 1,6-bisphosphate. ATP + D-Fructose 6-phosphate <=> ADP + D-Fructose 1,6-bisphosphate (R00756, EC 2.7.1.11). Catalysed by 6-phosphofructokinase 2: FJ695_03270; ATP-dependent phosphofructokinase / diphosphate-dependent phosphofructokinase: FJ695_14115.
4. D-Fructose 1,6-bisphosphate <=> D-Glyceraldehyde 3-phosphate. D-Fructose 1,6-bisphosphate <=> Glycerone phosphate + D-Glyceraldehyde 3-phosphate (R01068, EC 4.1.2.13). Catalysed by fructose-bisphosphate aldolase, class II: FJ695_07545, FJ695_17855.

Further reactions:
- D-Ribose 5-phosphate <=> 5-Phospho-alpha-D-ribose 1-diphosphate. ATP + D-Ribose 5-phosphate <=> AMP + 5-Phospho-alpha-D-ribose 1-diphosphate (R01049, EC 2.7.6.1). Catalysed by ribose-phosphate pyrophosphokinase: FJ695_11640.
- 2-Dehydro-3-deoxy-D-gluconate => 2-Dehydro-3-deoxy-6-phospho-D-gluconate. ATP + 2-Dehydro-3-deoxy-D-gluconate <=> ADP + 2-Dehydro-3-deoxy-6-phospho-D-gluconate (R01541, EC 2.7.1.45). Catalysed by 2-dehydro-3-deoxygluconokinase: FJ695_08230, FJ695_09425.
- D-Fructose 6-phosphate <=> D-Fructose 1,6-bisphosphate. Diphosphate + D-Fructose 6-phosphate <=> Orthophosphate + D-Fructose 1,6-bisphosphate (R00764, EC 2.7.1.90). Catalysed by ATP-dependent phosphofructokinase / diphosphate-dependent phosphofructokinase: FJ695_14115.
- D-Fructose 1,6-bisphosphate => D-Fructose 6-phosphate. D-Fructose 1,6-bisphosphate + H2O <=> D-Fructose 6-phosphate + Orthophosphate (R00762, EC 3.1.3.11). Catalysed by fructose-1,6-bisphosphatase II / sedoheptulose-1,7-bisphosphatase: glpX (FJ695_19285).
- alpha-D-Glucose 6-phosphate <=> beta-D-Fructose 6-phosphate (R02740, EC 5.3.1.9). Catalysed by glucose-6-phosphate isomerase: FJ695_13125.
- D-Gluconic acid => 6-Phospho-D-gluconate. ATP + D-Gluconic acid <=> ADP + 6-Phospho-D-gluconate (R01737, EC 2.7.1.12). Catalysed by gluconokinase: FJ695_27270.
- D-Glycerate => 2-Phospho-D-glycerate. D-Glycerate + ATP <=> 2-Phospho-D-glycerate + ADP (R08572, EC 2.7.1.165). Catalysed by glycerate 2-kinase: FJ695_08450.
- D-Ribose <=> D-Ribose 5-phosphate. ATP + D-Ribose <=> ADP + D-Ribose 5-phosphate (R01051, EC 2.7.1.15). Catalysed by ribokinase: rbsK (FJ695_09095).
- alpha-D-Ribose 1-phosphate <=> D-Ribose 5-phosphate (R01057, EC 5.4.2.2, 5.4.2.7). Catalysed by phosphopentomutase: FJ695_00710; phosphomannomutase / phosphoglucomutase: FJ695_00685.
- beta-D-Glucose <=> D-Glucono-1,5-lactone. beta-D-Glucose + NAD+ <=> D-Glucono-1,5-lactone + NADH + H+ (R01520, EC 1.1.1.47). Catalysed by glucose 1-dehydrogenase: FJ695_07475.
- beta-D-Glucose <=> D-Glucono-1,5-lactone. beta-D-Glucose + NADP+ <=> D-Glucono-1,5-lactone + NADPH + H+ (R01521, EC 1.1.1.47). Catalysed by glucose 1-dehydrogenase: FJ695_07475.
- 2-Deoxy-D-ribose 1-phosphate <=> 2-Deoxy-D-ribose 5-phosphate (R02749, EC 5.4.2.7). Catalysed by phosphopentomutase: FJ695_00710.
- 2-Deoxy-D-ribose 5-phosphate <=> D-Glyceraldehyde 3-phosphate. 2-Deoxy-D-ribose 5-phosphate <=> D-Glyceraldehyde 3-phosphate + Acetaldehyde (R01066, EC 4.1.2.4). Catalysed by deoxyribose-phosphate aldolase: deoC (FJ695_00720).
- Deoxyribose <=> 2-Deoxy-D-ribose 5-phosphate. 2-Deoxy-D-ribose 5-phosphate + ADP <=> Deoxyribose + ATP (R02750, EC 2.7.1.15). Catalysed by ribokinase: rbsK.
- D-Ribose 1,5-bisphosphate => 5-Phospho-alpha-D-ribose 1-diphosphate. D-Ribose 1,5-bisphosphate + ATP <=> 5-Phospho-alpha-D-ribose 1-diphosphate + ADP (R06836, EC 2.7.4.23). Catalysed by ribose 1,5-bisphosphokinase: phnN (FJ695_05815).

This pathway is Pentose phosphate pathway - Labrenzia sp. PHM005.
KEGG pathway labp00030
Class: Metabolism > Carbohydrate metabolism

Modules complete in this genome:
- Glucuronate degradation, glucuronate => pyruvate + glyceraldehyde-3P (M00061)
- Pentose phosphate pathway (Pentose phosphate cycle) (M00004)
- PRPP biosynthesis, ribose-5P => PRPP (M00005)
- Pentose phosphate pathway, oxidative phase, glucose-6P => ribulose-5P (M00006)
- Pentose phosphate pathway, non-oxidative phase, fructose-6P => ribose-5P (M00007)
- Entner-Doudoroff pathway, glucose-6P => glyceraldehyde-3P + pyruvate (M00008)
